One subsystem of carve_LBmedium_Btheta (inestm28/BioinformaticsDissertation2022), a genome-scale metabolic model of an organism or community that the file does not name: 4 reactions and 5 genes.
The model file names no subsystems; reactions are grouped by the subsystem or pathway that their identifiers have in BiGG, VMH, KEGG or MetaCyc, so a group may be only a fragment of its pathway.

1. Malic enzyme (NADP), EC 1.1.1.40
   L-Malate + NADP+ -> CO2 + NADPH + Pyruvate  (cytosol)
   Genes: WP_008766293.1

2. Inorganic diphosphatase, EC 3.6.1.1
   H2O + Diphosphate -> H+ + 2 Phosphate  (cytosol)
   Genes: WP_008764237.1 or WP_011109215.1 or WP_061473548.1

3. Inorganic triphosphatase, EC 3.6.1.25
   H2O + Inorganic triphosphate -> H+ + Phosphate + Diphosphate  (cytosol)
   Genes: WP_008764237.1 or WP_061473548.1

4. Phosphoenolpyruvate carboxykinase, EC 4.1.1.49
   ATP + Oxaloacetate -> ADP + CO2 + Phosphoenolpyruvate  (cytosol)
   Genes: WP_008761973.1

Genes: WP_008766293.1, WP_008764237.1, WP_011109215.1, WP_061473548.1, WP_008761973.1

Subsystem: Anaplerotic Reactions